One subsystem of Path2Models BMID000000140912, a genome-scale metabolic model of Dictyoglomus thermophilum (strain ATCC 35947 / DSM 3960 / H-6-12): 26 reactions and 49 genes.
The model assigns no subsystems; reactions are grouped by the KEGG pathway of their KEGG reaction, so a group may be only a fragment of its pathway. Arrows are two-way because the pipeline did not curate directions.

- (6S)-5,6,7,8-tetrahydrofolate + N-formylmethionyl-tRNA(fMet) <=> 10-formyltetrahydrofolate(2-) + Met-tRNA(Met) in the intracellular. 10-Formyltetrahydrofolate:L-methionyl-tRNA N-formyltransferase (EC 2.1.2.9), encoded by DICTH_1334.
- H(+) + diphosphate(3-) + AMP + Met-tRNA(Met) <=> ATP + L-methionine zwitterion + tRNA(Met) in the intracellular. L-Methionine:tRNAMet ligase (AMP-forming) (EC 6.1.1.10), encoded by DICTH_1979 or MetaCyc_GHF9_1961_MONOMER.
- H(+) + ATP + L-cysteine zwitterion + tRNA(Cys) <=> diphosphate(3-) + AMP + L-cysteinyl-tRNA(Cys) in the intracellular. L-Cysteine:tRNA(Cys) ligase (AMP-forming) (EC 6.1.1.16), encoded by DICTH_1585 or MetaCyc_GHF9_1570_MONOMER.
- ATP + L-glutamate + tRNA(Glu) <=> diphosphate(3-) + AMP + L-glutamyl-tRNA(Glu) in the intracellular. L-glutamate:tRNA(Glu) ligase (AMP-forming) (EC 6.1.1.17, 6.1.1.24), encoded by DICTH_1169 or MetaCyc_GHF9_1157_MONOMER.
- H2O + ATP + L-glutamine zwitterion + L-glutamyl-tRNA(Glu) <=> 2 H(+) + ADP + L-glutamate + Gln-tRNA(Gln) + phosphate in the intracellular. Glu-tRNA(Gln):L-glutamine amido-ligase(ADP-forming) (EC 6.3.5.7), encoded by DICTH_1038 or DICTH_1039 or DICTH_1040 or MetaCyc_GHF9_1031_MONOMER or MetaCyc_GHF9_1032_MONOMER.
- H(+) + diphosphate(3-) + AMP + Gln-tRNA(Gln) <=> ATP + L-glutamine zwitterion + tRNA(Gln) in the intracellular. L-Glutamine:tRNA(Gln) ligase (AMP-forming) (EC 6.1.1.18), no gene assigned.
- H2O + ATP + L-glutamine zwitterion + L-aspartyl-tRNA(Asn) <=> 2 H(+) + ADP + L-glutamate + Asn-tRNA(Asn) + phosphate in the intracellular. Asp-tRNA(Asn):L-glutamine amido-ligase (ADP-forming) (EC 6.3.5.6), encoded by DICTH_1038 or DICTH_1039 or DICTH_1040 or MetaCyc_GHF9_1031_MONOMER.
- H(+) + diphosphate(3-) + AMP + Asn-tRNA(Asn) <=> L-asparagine zwitterion + ATP + tRNA(Asn) in the intracellular. L-Asparagine:tRNA(Asn) ligase (AMP-forming) (EC 6.1.1.22), encoded by DICTH_0782 or MetaCyc_GHF9_775_MONOMER.
- ATP + L-aspartate(1-) + tRNA(Asn) <=> diphosphate(3-) + AMP + L-aspartyl-tRNA(Asn) in the intracellular. L-Aspartate:tRNAAsp ligase (AMP-forming) (EC 6.1.1.-, 6.1.1.23), encoded by MetaCyc_GHF9_775_MONOMER.
- ATP + L-aspartate(1-) + tRNA(Asp) <=> diphosphate(3-) + AMP + L-aspartyl-tRNA(Asn) in the intracellular. L-Aspartate:tRNA(Asp) ligase (AMP-forming) (EC 6.1.1.12, 6.1.1.23), encoded by DICTH_0824 or MetaCyc_GHF9_817_MONOMER.
- H(+) + diphosphate(3-) + AMP + L-isoleucyl-tRNA(Ile) <=> L-isoleucine zwitterion + ATP + tRNA(Ile) in the intracellular. L-Isoleucine:tRNA(Ile) ligase (AMP-forming) (EC 6.1.1.5), encoded by DICTH_1324 or MetaCyc_GHF9_1311_MONOMER.
- H(+) + diphosphate(3-) + AMP + L-histidyl-tRNA(His) <=> L-histidine zwitterion + ATP + tRNA(His) in the intracellular. L-Histidine:tRNA(His) ligase (AMP-forming) (EC 6.1.1.21), encoded by DICTH_0825 or MetaCyc_GHF9_984_MONOMER or MetaCyc_GHF9_818_MONOMER.
- H(+) + diphosphate(3-) + AMP + L-phenylalanyl-tRNA(Phe) <=> ATP + tRNA(Phe) + L-phenylalanine in the intracellular. L-Phenylalanine:tRNA(Ala) ligase (AMP-forming) (EC 6.1.1.20), encoded by DICTH_1193 or DICTH_1194 or MetaCyc_GHF9_1181_MONOMER or MetaCyc_GHF9_1182_MONOMER.
- 2 H(+) + diphosphate(3-) + AMP + Arg-tRNA(Arg) <=> ATP + L-argininium(1+) + tRNA(Arg) in the intracellular. L-Arginine:tRNA(Arg) ligase (AMP-forming) (EC 6.1.1.19), encoded by DICTH_1376 or MetaCyc_GHF9_1363_MONOMER.
- H(+) + diphosphate(3-) + AMP + glycyl-tRNA(Gly) <=> glycine + ATP + tRNA(Gly) in the intracellular. glycine:tRNA(Gly) ligase (AMP-forming) (EC 6.1.1.14), encoded by DICTH_1203 or DICTH_1204 or MetaCyc_GHF9_1191_MONOMER or MetaCyc_GHF9_1192_MONOMER.
- H(+) + diphosphate(3-) + AMP + L-seryl-tRNA(Ser) <=> ATP + L-serine + tRNA(Ser) in the intracellular. L-Serine:tRNA(Ser) ligase (AMP-forming) (EC 6.1.1.11), encoded by DICTH_1273 or MetaCyc_GHF9_1261_MONOMER.
- H(+) + ATP + L-serine + tRNA(Sec) <=> diphosphate(3-) + AMP + L-seryl-tRNA(Sec) in the intracellular. L-serine:tRNASec ligase (AMP-forming) (EC 6.1.1.11), encoded by DICTH_1273 or MetaCyc_GHF9_1261_MONOMER.
- H(+) + diphosphate(3-) + AMP + L-valyl-tRNA(Val) <=> L-valine zwitterion + ATP + tRNA(Val) in the intracellular. L-Valine:tRNAVal ligase (AMP-forming) (EC 6.1.1.9), encoded by DICTH_0962 or MetaCyc_GHF9_955_MONOMER.
- H(+) + diphosphate(3-) + AMP + Ala-tRNA(Ala) <=> ATP + L-alanine zwitterion + tRNA(Ala) in the intracellular. L-Alanine:tRNA(Ala) ligase (AMP-forming) (EC 6.1.1.7), encoded by DICTH_0880 or MetaCyc_GHF9_873_MONOMER.
- H(+) + ATP + L-lysinium(1+) + MNXM95609 <=> diphosphate(3-) + AMP + L-lysyl-tRNA(Lys) in the intracellular. L-Lysine:tRNALys ligase (AMP-forming) (EC 6.1.1.6), encoded by DICTH_0773 or MetaCyc_GHF9_766_MONOMER.
- H(+) + diphosphate(3-) + AMP + Leu-tRNA(Leu) <=> L-leucine zwitterion + ATP + tRNA(Leu) in the intracellular. L-Leucine:tRNA(Leu) ligase (AMP-forming) (EC 6.1.1.4), encoded by DICTH_1454 or MetaCyc_GHF9_1441_MONOMER.
- H(+) + diphosphate(3-) + AMP + L-threonyl-tRNA(Thr) <=> L-threonine zwitterion + ATP + tRNA(Thr) in the intracellular. L-Threonine:tRNA(Thr) ligase (AMP-forming) (EC 6.1.1.3), encoded by DICTH_0883 or MetaCyc_GHF9_876_MONOMER.
- H(+) + diphosphate(3-) + AMP + L-tryptophyl-tRNA(Trp) <=> ATP + tRNA(Trp) + L-tryptophan zwitterion in the intracellular. L-Tryptophan -tRNA(Trp) ligase (AMP-forming) (EC 6.1.1.2), encoded by DICTH_1359 or MetaCyc_GHF9_1346_MONOMER.
- H(+) + diphosphate(3-) + AMP + L-tyrosyl-tRNA(Tyr) <=> ATP + L-tyrosine zwitterion + tRNA(Tyr) in the intracellular. L-Tyrosine:tRNA(Tyr) ligase (AMP-forming) (EC 6.1.1.1), encoded by DICTH_1380 or MetaCyc_GHF9_1367_MONOMER.
- H(+) + diphosphate(3-) + AMP + L-prolyl-tRNA(Pro) <=> L-proline + ATP + tRNA(Pro) in the intracellular. L-proline:tRNA(Pro) ligase (AMP-forming) (EC 6.1.1.15), encoded by DICTH_0672 or MetaCyc_GHF9_666_MONOMER.
- H(+) + ATP + tRNA(Gln) + L-glutamate <=> diphosphate(3-) + AMP + L-glutamyl-tRNA(Glu) in the intracellular. L-Glutamate:tRNA(Gln) ligase (AMP-forming) (EC 6.1.1.24), encoded by MetaCyc_GHF9_1157_MONOMER.

Subsystem: Aminoacyl-tRNA biosynthesis